# Microbial metabolism in diverse environments - Streptomyces hygroscopicus subsp. jinggangensis TL01 (part 1 of 3)
KEGG pathway sho01120
Organism: Streptomyces hygroscopicus subsp. jinggangensis TL01 (Prokaryotes > Bacteria > Actinomycetota > Streptomyces)
Genes are placed on KEGG's reference pathway by orthology. The organism may not use every step.
Class: Pathway map

[Pentose phosphate pathway (Pentose phosphate cycle) (module M00004, complete in this genome)]
1) beta-D-Glucose 6-phosphate <=> D-Glucono-1,5-lactone 6-phosphate. beta-D-Glucose 6-phosphate + NADP+ <=> D-Glucono-1,5-lactone 6-phosphate + NADPH + H+ (R02736, EC 1.1.1.363, 1.1.1.49). Catalysed by glucose-6-phosphate 1-dehydrogenase: SHJGH_2235, SHJGH_3150, SHJGH_7336. Alternatively: beta-D-Glucose 6-phosphate + NAD+ <=> D-Glucono-1,5-lactone 6-phosphate + NADH + H+ (R10907, EC 1.1.1.363). Catalysed by glucose-6-phosphate 1-dehydrogenase: SHJGH_2235, SHJGH_3150, SHJGH_7336.
2) D-Glucono-1,5-lactone 6-phosphate <=> 6-Phospho-D-gluconate. D-Glucono-1,5-lactone 6-phosphate + H2O <=> 6-Phospho-D-gluconate (R02035, EC 3.1.1.31). Catalysed by 6-phosphogluconolactonase: SHJGH_3152; 6-phosphogluconolactonase: SHJGH_7811.
3) 6-Phospho-D-gluconate <=> D-Ribulose 5-phosphate. 6-Phospho-D-gluconate + NADP+ <=> D-Ribulose 5-phosphate + CO2 + NADPH + H+ (R01528, EC 1.1.1.44). Catalysed by 6-phosphogluconate dehydrogenase: SHJGH_4957, SHJGH_7333, SHJGH_7596. Alternatively: 6-Phospho-D-gluconate + NAD+ <=> D-Ribulose 5-phosphate + CO2 + NADH + H+ (R10221, EC 1.1.1.343). Catalysed by 6-phosphogluconate dehydrogenase: SHJGH_4957, SHJGH_7333, SHJGH_7596.
4) D-Ribulose 5-phosphate <=> D-Xylulose 5-phosphate (R01529, EC 5.1.3.1). Catalysed by ribulose-phosphate 3-epimerase: SHJGH_2660.
5) From the product of step 3: D-Ribulose 5-phosphate <=> D-Ribose 5-phosphate. D-Ribose 5-phosphate <=> D-Ribulose 5-phosphate (R01056, EC 5.3.1.6). Catalysed by ribose 5-phosphate isomerase B: SHJGH_2009, SHJGH_3886.
6) D-Ribose 5-phosphate + D-Xylulose 5-phosphate <=> Sedoheptulose 7-phosphate + D-Glyceraldehyde 3-phosphate. Sedoheptulose 7-phosphate + D-Glyceraldehyde 3-phosphate <=> D-Ribose 5-phosphate + D-Xylulose 5-phosphate (R01641, EC 2.2.1.1). Catalysed by transketolase: SHJGH_3148, SHJGH_7215, SHJGH_7338, SHJGH_7444.
7) Sedoheptulose 7-phosphate + D-Glyceraldehyde 3-phosphate <=> D-Erythrose 4-phosphate + D-Fructose 6-phosphate (R08575, EC 2.2.1.2). Catalysed by transaldolase: SHJGH_3149, SHJGH_7337.
8) D-Erythrose 4-phosphate + D-Xylulose 5-phosphate <=> D-Fructose 6-phosphate + D-Glyceraldehyde 3-phosphate. D-Fructose 6-phosphate + D-Glyceraldehyde 3-phosphate <=> D-Erythrose 4-phosphate + D-Xylulose 5-phosphate (R01067, EC 2.2.1.1). Catalysed by transketolase: SHJGH_3148, SHJGH_7215, SHJGH_7338, SHJGH_7444.
9) D-Fructose 6-phosphate <=> alpha-D-Glucose 6-phosphate. alpha-D-Glucose 6-phosphate <=> D-Fructose 6-phosphate (R13199, EC 5.3.1.9). Catalysed by glucose-6-phosphate isomerase: SHJGH_3162, SHJGH_7334.
10) alpha-D-Glucose 6-phosphate <=> beta-D-Glucose 6-phosphate (R02739, EC 5.3.1.9). Catalysed by glucose-6-phosphate isomerase: SHJGH_3162, SHJGH_7334.

[Ectoine biosynthesis, aspartate => ectoine (module M00033, complete in this genome)]
1) L-Aspartate <=> 4-Phospho-L-aspartate. ATP + L-Aspartate <=> ADP + 4-Phospho-L-aspartate (R00480, EC 2.7.2.4). Catalysed by aspartate kinase: SHJGH_5173.
2) 4-Phospho-L-aspartate <=> L-Aspartate 4-semialdehyde. L-Aspartate 4-semialdehyde + Orthophosphate + NADP+ <=> 4-Phospho-L-aspartate + NADPH + H+ (R02291, EC 1.2.1.11). Catalysed by aspartate-semialdehyde dehydrogenase: SHJGH_3907, SHJGH_5174.
3) L-Aspartate 4-semialdehyde <=> L-2,4-Diaminobutanoate. L-Glutamate + L-Aspartate 4-semialdehyde <=> 2-Oxoglutarate + L-2,4-Diaminobutanoate (R06977, EC 2.6.1.76). Catalysed by diaminobutyrate-2-oxoglutarate transaminase: SHJGH_1232, SHJGH_3091, SHJGH_6657.
4) L-2,4-Diaminobutanoate <=> N(gamma)-Acetyldiaminobutyrate. L-2,4-Diaminobutanoate + Acetyl-CoA <=> N(gamma)-Acetyldiaminobutyrate + CoA (R06978, EC 2.3.1.178). Catalysed by L-2,4-diaminobutyric acid acetyltransferase: SHJGH_3090.
5) N(gamma)-Acetyldiaminobutyrate <=> Ectoine. N(gamma)-Acetyldiaminobutyrate <=> H2O + Ectoine (R06979, EC 4.2.1.108). Catalysed by L-ectoine synthase: SHJGH_3092.

[Assimilatory sulfate reduction, sulfate => H2S (module M00176, complete in this genome)]
1) Sulfate <=> Adenylyl sulfate. ATP + Sulfate <=> Diphosphate + Adenylyl sulfate (R00529, EC 2.7.7.4). Catalysed by sulfate adenylyltransferase subunit 1: SHJGH_6944; sulfate adenylyltransferase subunit 2: SHJGH_6945.
2) Adenylyl sulfate <=> 3'-Phosphoadenylyl sulfate. ATP + Adenylyl sulfate <=> ADP + 3'-Phosphoadenylyl sulfate (R00509, EC 2.7.1.25). Catalysed by adenylylsulfate kinase: SHJGH_6946.
3) 3'-Phosphoadenylyl sulfate <=> Sulfite. Thioredoxin + 3'-Phosphoadenylyl sulfate <=> Thioredoxin disulfide + Sulfite + Adenosine 3',5'-bisphosphate (R02021, EC 1.8.4.8). Catalysed by phosphoadenosine phosphosulfate reductase: SHJGH_6947.
4) Sulfite <=> Hydrogen sulfide. Hydrogen sulfide + 6 Oxidized ferredoxin + 3 H2O <=> Sulfite + 6 Reduced ferredoxin + 6 H+ (R00859, EC 1.8.7.1). Catalysed by sulfite reductase (ferredoxin): SHJGH_6949.

[Phosphate acetyltransferase-acetate kinase pathway, acetyl-CoA => acetate (module M00579, complete in this genome)]
1) Acetyl-CoA <=> Acetyl phosphate. Acetyl-CoA + Orthophosphate <=> CoA + Acetyl phosphate (R00230, EC 2.3.1.8). Catalysed by phosphate acetyltransferase: SHJGH_6261.
2) Acetyl phosphate <=> Acetate. ATP + Acetate <=> ADP + Acetyl phosphate (R00315, EC 2.7.2.1). Catalysed by acetate kinase: SHJGH_6260.

[CAM (Crassulacean acid metabolism), dark (module M00168, complete in this genome)]
1) Phosphoenolpyruvate + CO2 <=> Oxaloacetate. Orthophosphate + Oxaloacetate <=> H2O + Phosphoenolpyruvate + CO2 (R00345, EC 4.1.1.31). Catalysed by phosphoenolpyruvate carboxylase: SHJGH_4361.
2) Oxaloacetate <=> (S)-Malate. (S)-Malate + NAD+ <=> Oxaloacetate + NADH + H+ (R00342, EC 1.1.1.37). Catalysed by malate dehydrogenase: SHJGH_5712.

[Reductive citrate cycle (Arnon-Buchanan cycle) (module M00173, partly present)]
1) Acetyl-CoA <=> Pyruvate. 2 Reduced ferredoxin + Acetyl-CoA + CO2 + 2 H+ <=> 2 Oxidized ferredoxin + Pyruvate + CoA (R01196, EC 1.2.7.11). Catalysed by 2-oxoglutarate/2-oxoacid ferredoxin oxidoreductase subunit alpha: SHJGH_5498; 2-oxoglutarate/2-oxoacid ferredoxin oxidoreductase subunit beta: SHJGH_5497.
2) Pyruvate <=> Phosphoenolpyruvate. ATP + Pyruvate + Orthophosphate <=> AMP + Phosphoenolpyruvate + Diphosphate (R00206, EC 2.7.9.1). Catalysed by pyruvate, orthophosphate dikinase: SHJGH_3733, SHJGH_8556.
3) Phosphoenolpyruvate <=> Oxaloacetate. Reaction R00345 (SHJGH_4361), as in step 1 of module M00168.
- Alternative to steps 2-3: Pyruvate <=> Oxaloacetate. ATP + Pyruvate + HCO3- <=> ADP + Orthophosphate + Oxaloacetate (R00344, EC 6.4.1.1). Catalysed by pyruvate carboxylase: SHJGH_7997.
4) Oxaloacetate <=> (S)-Malate. Reaction R00342 (SHJGH_5712), as in step 2 of module M00168.
5) (S)-Malate <=> Fumarate. (S)-Malate <=> Fumarate + H2O (R01082, EC 4.2.1.2). Catalysed by fumarate hydratase, class I: SHJGH_5903; fumarate hydratase, class II: SHJGH_5902.
6) Fumarate <=> Succinate. Quinone + Succinate <=> Hydroquinone + Fumarate (R02164, EC 1.3.5.1). Catalysed by succinate dehydrogenase flavoprotein subunit: SHJGH_5740, SHJGH_5964, SHJGH_7643; succinate dehydrogenase iron-sulfur subunit: SHJGH_5739, SHJGH_5963, SHJGH_7644; succinate dehydrogenase cytochrome b subunit: SHJGH_5742, SHJGH_7642; succinate dehydrogenase membrane anchor subunit: SHJGH_5741.
7) Succinate <=> Succinyl-CoA. ATP + Succinate + CoA <=> ADP + Orthophosphate + Succinyl-CoA (R00405, EC 6.2.1.5). Catalysed by succinyl-CoA synthetase alpha subunit: SHJGH_5673, SHJGH_7289; succinyl-CoA synthetase beta subunit: SHJGH_5672, SHJGH_7288.
8) Succinyl-CoA <=> 2-Oxoglutarate. 2 Reduced ferredoxin + Succinyl-CoA + CO2 + 2 H+ <=> 2 Oxidized ferredoxin + 2-Oxoglutarate + CoA (R01197, EC 1.2.7.11, 1.2.7.3). Catalysed by 2-oxoglutarate/2-oxoacid ferredoxin oxidoreductase subunit alpha: SHJGH_5498; 2-oxoglutarate/2-oxoacid ferredoxin oxidoreductase subunit beta: SHJGH_5497.
9) 2-Oxoglutarate <=> Isocitrate. Isocitrate + NADP+ <=> 2-Oxoglutarate + CO2 + NADPH + H+ (R00267, EC 1.1.1.42). Catalysed by isocitrate dehydrogenase: SHJGH_7521.
10) Isocitrate <=> cis-Aconitate. Isocitrate <=> cis-Aconitate + H2O (R01900, EC 4.2.1.3). Catalysed by aconitate hydratase: SHJGH_6830.
11) cis-Aconitate <=> Citrate. Citrate <=> cis-Aconitate + H2O (R01325, EC 4.2.1.3). Catalysed by aconitate hydratase: SHJGH_6830.
12) Citrate <=> (3S)-Citryl-CoA. Reaction R01322. No gene is listed for this step.
13) (3S)-Citryl-CoA <=> Oxaloacetate + Acetyl-CoA. Reaction R00354. No gene is listed for this step.

[Reductive pentose phosphate cycle (Calvin cycle) (module M00165, partly present)]
1) CO2 + D-Ribulose 1,5-bisphosphate <=> 3-Phospho-D-glycerate. Reaction R00024. No gene is listed for this step.
2) 3-Phospho-D-glycerate <=> 3-Phospho-D-glyceroyl phosphate. ATP + 3-Phospho-D-glycerate <=> ADP + 3-Phospho-D-glyceroyl phosphate (R01512, EC 2.7.2.3). Catalysed by phosphoglycerate kinase: SHJGH_3167.
3) 3-Phospho-D-glyceroyl phosphate <=> D-Glyceraldehyde 3-phosphate. D-Glyceraldehyde 3-phosphate + Orthophosphate + NAD+ <=> 3-Phospho-D-glyceroyl phosphate + NADH + H+ (R01061, EC 1.2.1.12). Catalysed by glyceraldehyde 3-phosphate dehydrogenase (phosphorylating): SHJGH_1334, SHJGH_1590, SHJGH_1800, SHJGH_3168.
4) D-Glyceraldehyde 3-phosphate <=> Glycerone phosphate (R01015, EC 5.3.1.1). Catalysed by triosephosphate isomerase (TIM): SHJGH_3166.
5) D-Glyceraldehyde 3-phosphate + Glycerone phosphate <=> D-Fructose 1,6-bisphosphate. D-Fructose 1,6-bisphosphate <=> Glycerone phosphate + D-Glyceraldehyde 3-phosphate (R01068, EC 4.1.2.13). Catalysed by fructose-bisphosphate aldolase, class II: SHJGH_2271, SHJGH_5149.
6) D-Fructose 1,6-bisphosphate <=> D-Fructose 6-phosphate. D-Fructose 1,6-bisphosphate + H2O <=> D-Fructose 6-phosphate + Orthophosphate (R00762, EC 3.1.3.11). Catalysed by fructose-1,6-bisphosphatase II: SHJGH_5906.
7) D-Fructose 6-phosphate + D-Glyceraldehyde 3-phosphate <=> D-Erythrose 4-phosphate + D-Xylulose 5-phosphate. Reaction R01067 (SHJGH_3148, SHJGH_7215, SHJGH_7338, SHJGH_7444), as in step 8 of module M00004.
8) D-Erythrose 4-phosphate + Glycerone phosphate <=> Sedoheptulose 1,7-bisphosphate. Sedoheptulose 1,7-bisphosphate <=> Glycerone phosphate + D-Erythrose 4-phosphate (R01829, EC 4.1.2.13). Catalysed by fructose-bisphosphate aldolase, class II: SHJGH_2271, SHJGH_5149.
9) From the product of step 7: D-Erythrose 4-phosphate + D-Fructose 6-phosphate <=> Sedoheptulose 7-phosphate + D-Glyceraldehyde 3-phosphate. Reaction R08575 (SHJGH_3149, SHJGH_7337), as in step 7 of module M00004.
10) From the product of step 8: Sedoheptulose 1,7-bisphosphate <=> Sedoheptulose 7-phosphate. Reaction R01845. No gene is listed for this step.
11) Sedoheptulose 7-phosphate + D-Glyceraldehyde 3-phosphate <=> D-Ribose 5-phosphate + D-Xylulose 5-phosphate. Reaction R01641 (SHJGH_3148, SHJGH_7215, SHJGH_7338, SHJGH_7444), as in step 6 of module M00004.
12) D-Ribose 5-phosphate <=> D-Ribulose 5-phosphate. Reaction R01056 (SHJGH_2009, SHJGH_3886), as in step 5 of module M00004.
13) From the product of step 11: D-Xylulose 5-phosphate <=> D-Ribulose 5-phosphate. Reaction R01529 (SHJGH_2660), as in step 4 of module M00004.
14) D-Ribulose 5-phosphate <=> D-Ribulose 1,5-bisphosphate. Reaction R01523. No gene is listed for this step.

[Lysine degradation, bacteria, L-lysine => glutarate => succinate/acetyl-CoA (module M00957, partly present)]
1) L-Lysine <=> 5-Aminopentanamide. L-Lysine + Oxygen <=> 5-Aminopentanamide + CO2 + H2O (R00449, EC 1.13.12.2). Catalysed by lysine 2-monooxygenase: SHJGH_2651.
2) 5-Aminopentanamide <=> 5-Aminopentanoate. 5-Aminopentanamide + H2O <=> 5-Aminopentanoate + Ammonia (R02273, EC 3.5.1.30). Catalysed by 5-aminopentanamidase: SHJGH_2652.
3) 5-Aminopentanoate <=> 5-Oxopentanoate. 5-Aminopentanoate + 2-Oxoglutarate <=> 5-Oxopentanoate + L-Glutamate (R02274, EC 2.6.1.48). Catalysed by 4-aminobutyrate aminotransferase / (S)-3-amino-2-methylpropionate transaminase / 5-aminovalerate transaminase: SHJGH_6532.
4) 5-Oxopentanoate <=> Glutarate. 5-Oxopentanoate + NAD+ + H2O <=> Glutarate + NADH + H+ (R02401, EC 1.2.1.20). Catalysed by succinate-semialdehyde dehydrogenase / glutarate-semialdehyde dehydrogenase: SHJGH_2407, SHJGH_5641.
5) Glutarate + 2-Oxoglutarate <=> (S)-2-Hydroxyglutarate + Succinate. Reaction R12216. No gene is listed for this step.
6) (S)-2-Hydroxyglutarate <=> 2-Oxoglutarate. (S)-2-Hydroxyglutarate + Quinone <=> 2-Oxoglutarate + Hydroquinone (R12217, EC 1.1.5.13). Catalysed by (S)-2-hydroxyglutarate dehydrogenase: SHJGH_4731.
7) From the product of step 4: Glutarate <=> Glutaryl-CoA. Reaction R13035. No gene is listed for this step.
8) Glutaryl-CoA <=> Crotonoyl-CoA. Glutaryl-CoA + Electron-transferring flavoprotein <=> Crotonoyl-CoA + Reduced electron-transferring flavoprotein + CO2 (R02488, EC 1.3.8.6). Catalysed by glutaryl-CoA dehydrogenase: SHJGH_2962.
9) Crotonoyl-CoA <=> (S)-3-Hydroxybutanoyl-CoA. (S)-3-Hydroxybutanoyl-CoA <=> Crotonoyl-CoA + H2O (R03026, EC 4.2.1.17). Catalysed by enoyl-CoA hydratase: SHJGH_6301; 3-hydroxyacyl-CoA dehydrogenase / enoyl-CoA hydratase / 3-hydroxybutyryl-CoA epimerase: SHJGH_7387.
10) (S)-3-Hydroxybutanoyl-CoA <=> Acetoacetyl-CoA. (S)-3-Hydroxybutanoyl-CoA + NAD+ <=> Acetoacetyl-CoA + NADH + H+ (R01975, EC 1.1.1.35). Catalysed by 3-hydroxyacyl-CoA dehydrogenase / enoyl-CoA hydratase / 3-hydroxybutyryl-CoA epimerase: SHJGH_7387.
11) Acetoacetyl-CoA <=> Acetyl-CoA. 2 Acetyl-CoA <=> CoA + Acetoacetyl-CoA (R00238, EC 2.3.1.16, 2.3.1.9). Catalysed by acetyl-CoA C-acetyltransferase: SHJGH_3263, SHJGH_3594, SHJGH_4314, SHJGH_6239, SHJGH_7386; acetyl-CoA acyltransferase: SHJGH_3263, SHJGH_3594, SHJGH_2512, SHJGH_6852.

[Methylaspartate cycle (module M00740, partly present)]
1) Oxaloacetate + Acetyl-CoA <=> Citrate. Citrate + CoA <=> Acetyl-CoA + H2O + Oxaloacetate (R00351, EC 2.3.3.1). Catalysed by citrate synthase: SHJGH_4003, SHJGH_4518, SHJGH_6697, SHJGH_6698.
2) Citrate <=> cis-Aconitate. Reaction R01325 (SHJGH_6830), as in step 11 of module M00173.
3) cis-Aconitate <=> Isocitrate. Reaction R01900 (SHJGH_6830), as in step 10 of module M00173.
4) Isocitrate <=> Oxalosuccinate. Isocitrate + NADP+ <=> Oxalosuccinate + NADPH + H+ (R01899, EC 1.1.1.42). Catalysed by isocitrate dehydrogenase: SHJGH_7521.
5) Oxalosuccinate <=> 2-Oxoglutarate. Oxalosuccinate <=> 2-Oxoglutarate + CO2 (R00268, EC 1.1.1.42). Catalysed by isocitrate dehydrogenase: SHJGH_7521.
6) 2-Oxoglutarate <=> L-Glutamate. L-Glutamate + NADP+ + H2O <=> 2-Oxoglutarate + Ammonia + NADPH + H+ (R00248, EC 1.4.1.13, 1.4.1.3). Catalysed by glutamate dehydrogenase (NAD(P)+): SHJGH_7427; glutamate synthase (NADPH) large chain: SHJGH_3267; glutamate synthase (NADPH) small chain: SHJGH_3205, SHJGH_3266.
7) L-Glutamate <=> L-threo-3-Methylaspartate. L-threo-3-Methylaspartate <=> L-Glutamate (R00262, EC 5.4.99.1). Catalysed by methylaspartate mutase sigma subunit: SHJGH_1427, SHJGH_1675; methylaspartate mutase epsilon subunit: SHJGH_1428, SHJGH_1674.
8) L-threo-3-Methylaspartate <=> Mesaconate. Reaction R03696. No gene is listed for this step.
9) Mesaconate <=> 2-Methylfumaryl-CoA. Reaction R10904. No gene is listed for this step.
10) 2-Methylfumaryl-CoA <=> L-erythro-3-Methylmalyl-CoA. Reaction R05076. No gene is listed for this step.
11) L-erythro-3-Methylmalyl-CoA <=> Glyoxylate. Reaction R00934. No gene is listed for this step.
12) Glyoxylate + Acetyl-CoA <=> L-Malyl-CoA. Reaction R00473. No gene is listed for this step.
13) L-Malyl-CoA <=> (S)-Malate. Reaction R10612. No gene is listed for this step.
14) (S)-Malate <=> Oxaloacetate. Reaction R00342 (SHJGH_5712), as in step 2 of module M00168.

[Phenylacetate degradation, phenylaxetate => acetyl-CoA/succinyl-CoA (module M00878, partly present)]
1) Phenylacetic acid <=> Phenylacetyl-CoA. ATP + Phenylacetic acid + CoA <=> AMP + Diphosphate + Phenylacetyl-CoA (R02539, EC 6.2.1.30). Catalysed by phenylacetate-CoA ligase: SHJGH_1981.
2) Phenylacetyl-CoA <=> 2-(1,2-Epoxy-1,2-dihydrophenyl)acetyl-CoA. Phenylacetyl-CoA + Oxygen + NADPH + H+ <=> 2-(1,2-Epoxy-1,2-dihydrophenyl)acetyl-CoA + H2O + NADP+ (R09838, EC 1.14.13.149). Catalysed by ring-1,2-phenylacetyl-CoA epoxidase subunit PaaA: SHJGH_1094, SHJGH_4999; ring-1,2-phenylacetyl-CoA epoxidase subunit PaaB: SHJGH_1093, SHJGH_4998; ring-1,2-phenylacetyl-CoA epoxidase subunit PaaC: SHJGH_1092, SHJGH_4997; ring-1,2-phenylacetyl-CoA epoxidase subunit PaaD: SHJGH_1091, SHJGH_4996; ring-1,2-phenylacetyl-CoA epoxidase subunit PaaE: SHJGH_1090, SHJGH_4995.
3) 2-(1,2-Epoxy-1,2-dihydrophenyl)acetyl-CoA <=> 2-Oxepin-2(3H)-ylideneacetyl-CoA (R09837, EC 5.3.3.18). Catalysed by 2-(1,2-epoxy-1,2-dihydrophenyl)acetyl-CoA isomerase: SHJGH_6005.
4) 2-Oxepin-2(3H)-ylideneacetyl-CoA <=> 3-Oxo-5,6-dehydrosuberyl-CoA semialdehyde. Reaction R09836. No gene is listed for this step.
5) 3-Oxo-5,6-dehydrosuberyl-CoA semialdehyde <=> 3-Oxo-5,6-dehydrosuberyl-CoA. Reaction R09820. No gene is listed for this step.
6) 3-Oxo-5,6-dehydrosuberyl-CoA <=> 5-Carboxy-2-pentenoyl-CoA. 3-Oxo-5,6-dehydrosuberyl-CoA + CoA <=> 5-Carboxy-2-pentenoyl-CoA + Acetyl-CoA (R09839, EC 2.3.1.223). Catalysed by 2-(1,2-epoxy-1,2-dihydrophenyl)acetyl-CoA isomerase: SHJGH_6005.
7) 5-Carboxy-2-pentenoyl-CoA <=> (3S)-3-Hydroxyadipyl-CoA. 5-Carboxy-2-pentenoyl-CoA + H2O <=> (3S)-3-Hydroxyadipyl-CoA (R06942, EC 4.2.1.17). Catalysed by enoyl-CoA hydratase: SHJGH_6301; 3-hydroxyacyl-CoA dehydrogenase / enoyl-CoA hydratase / 3-hydroxybutyryl-CoA epimerase: SHJGH_7387.
8) (3S)-3-Hydroxyadipyl-CoA <=> 3-Oxoadipyl-CoA. (3S)-3-Hydroxyadipyl-CoA + NAD+ <=> 3-Oxoadipyl-CoA + NADH + H+ (R06941, EC 1.1.1.157, 1.1.1.35). Catalysed by 3-hydroxybutyryl-CoA dehydrogenase: SHJGH_2792, SHJGH_5004, SHJGH_6224, SHJGH_7196; 3-hydroxyacyl-CoA dehydrogenase / enoyl-CoA hydratase / 3-hydroxybutyryl-CoA epimerase: SHJGH_7387.
9) 3-Oxoadipyl-CoA <=> Succinyl-CoA. Succinyl-CoA + Acetyl-CoA <=> CoA + 3-Oxoadipyl-CoA (R00829, EC 2.3.1.16). Catalysed by acetyl-CoA acyltransferase: SHJGH_3263, SHJGH_3594, SHJGH_2512, SHJGH_6852.

[F420 biosynthesis, archaea (module M00378, partly present)]
1) 5-Amino-6-(1-D-ribitylamino)uracil <=> 5-Amino-5-(4-hydroxybenzyl)-6-(D-ribitylimino)-5,6-dihydrouracil. 5-Amino-6-(1-D-ribitylamino)uracil + L-Tyrosine + S-Adenosyl-L-methionine <=> 5-Amino-5-(4-hydroxybenzyl)-6-(D-ribitylimino)-5,6-dihydrouracil + Iminoglycine + L-Methionine + 5'-Deoxyadenosine (R12161, EC 2.5.1.147). Catalysed by FO synthase: SHJGH_4472.
2) 5-Amino-5-(4-hydroxybenzyl)-6-(D-ribitylimino)-5,6-dihydrouracil <=> 7,8-Didemethyl-8-hydroxy-5-deazariboflavin. 5-Amino-5-(4-hydroxybenzyl)-6-(D-ribitylimino)-5,6-dihydrouracil + S-Adenosyl-L-methionine <=> 7,8-Didemethyl-8-hydroxy-5-deazariboflavin + Ammonia + L-Methionine + 5'-Deoxyadenosine (R12162, EC 4.3.1.32). Catalysed by FO synthase: SHJGH_4472.
3) New starting compound: (2S)-2-Phospholactate <=> (2S)-Lactyl-2-diphospho-5'-guanosine. (2S)-2-Phospholactate + GTP <=> (2S)-Lactyl-2-diphospho-5'-guanosine + Diphosphate (R09397, EC 2.7.7.68). Catalysed by 2-phospho-L-lactate/phosphoenolpyruvate guanylyltransferase: SHJGH_6429.
4) (2S)-Lactyl-2-diphospho-5'-guanosine + 7,8-Didemethyl-8-hydroxy-5-deazariboflavin <=> Coenzyme F420-0. 7,8-Didemethyl-8-hydroxy-5-deazariboflavin + (2S)-Lactyl-2-diphospho-5'-guanosine <=> Coenzyme F420-0 + GMP (R09398, EC 2.7.8.28). Catalysed by LPPG:FO 2-phospho-L-lactate transferase: SHJGH_4266.
5) Coenzyme F420-0 <=> Coenzyme F420-1. Coenzyme F420-0 + GTP + L-Glutamate <=> Coenzyme F420-1 + GDP + Orthophosphate (R09399, EC 6.3.2.31). Catalysed by coenzyme F420-0:L-glutamate ligase / coenzyme F420-1:gamma-L-glutamate ligase: SHJGH_5926; dehydro coenzyme F420 reductase / coenzyme F420-0:L-glutamate ligase / coenzyme F420-1:gamma-L-glutamate ligase: SHJGH_4267.
6) Coenzyme F420-1 <=> Coenzyme F420. Coenzyme F420-1 + GTP + L-Glutamate <=> Coenzyme F420 + GDP + Orthophosphate (R09400, EC 6.3.2.34). Catalysed by coenzyme F420-0:L-glutamate ligase / coenzyme F420-1:gamma-L-glutamate ligase: SHJGH_5926; dehydro coenzyme F420 reductase / coenzyme F420-0:L-glutamate ligase / coenzyme F420-1:gamma-L-glutamate ligase: SHJGH_4267.

[Xylene degradation, xylene => methylbenzoate (module M00537, partly present)]
1) p-Xylene <=> 4-Methylbenzyl alcohol. Reaction R05288. No gene is listed for this step.
2) 4-Methylbenzyl alcohol <=> p-Tolualdehyde. 4-Methylbenzyl alcohol + NAD+ <=> p-Tolualdehyde + NADH + H+ (R05282, EC 1.1.1.90). Catalysed by aryl-alcohol dehydrogenase: SHJGH_8458.
3) p-Tolualdehyde <=> Toluate. p-Tolualdehyde + NADP+ + H2O <=> Toluate + NADPH + H+ (R05289, EC 1.2.1.28). Catalysed by benzaldehyde dehydrogenase (NAD): SHJGH_2118.
4) New starting compound: o-Xylene <=> 2-Methylbenzyl alcohol. Reaction R05442. No gene is listed for this step.
5) 2-Methylbenzyl alcohol <=> 2-Methylbenzaldehyde. 2-Methylbenzyl alcohol + NAD+ <=> 2-Methylbenzaldehyde + NADH + H+ (R05348, EC 1.1.1.90). Catalysed by aryl-alcohol dehydrogenase: SHJGH_8458.
6) 2-Methylbenzaldehyde <=> o-Toluate. 2-Methylbenzaldehyde + NADP+ + H2O <=> o-Toluate + NADPH + H+ (R05663, EC 1.2.1.28). Catalysed by benzaldehyde dehydrogenase (NAD): SHJGH_2118.
7) New starting compound: m-Xylene <=> 3-Methylbenzyl alcohol. Reaction R05443. No gene is listed for this step.
8) 3-Methylbenzyl alcohol <=> 3-Methylbenzaldehyde. 3-Methylbenzyl alcohol + NAD+ <=> 3-Methylbenzaldehyde + NADH + H+ (R05347, EC 1.1.1.90). Catalysed by aryl-alcohol dehydrogenase: SHJGH_8458.
9) 3-Methylbenzaldehyde <=> m-Methylbenzoate. 3-Methylbenzaldehyde + NADP+ + H2O <=> m-Methylbenzoate + NADPH + H+ (R05664, EC 1.2.1.28). Catalysed by benzaldehyde dehydrogenase (NAD): SHJGH_2118.

[Lysine degradation, bacteria, L-lysine => succinate (module M00956, partly present)]
1) L-Lysine <=> Cadaverine. L-Lysine <=> Cadaverine + CO2 (R00462, EC 4.1.1.18). Catalysed by lysine decarboxylase: SHJGH_4048.
2) Cadaverine <=> 5-Aminopentanal. Cadaverine + 2-Oxoglutarate <=> 5-Aminopentanal + L-Glutamate (R12214, EC 2.6.1.82). Catalysed by putrescine aminotransferase: SHJGH_0147.
3) 5-Aminopentanal <=> 5-Aminopentanoate. Reaction R12215. No gene is listed for this step.
4) 5-Aminopentanoate <=> 5-Oxopentanoate. Reaction R02274 (SHJGH_6532), as in step 3 of module M00957.
5) 5-Oxopentanoate <=> Glutarate. Reaction R02401 (SHJGH_2407, SHJGH_5641), as in step 4 of module M00957.
6) Glutarate + 2-Oxoglutarate <=> (S)-2-Hydroxyglutarate + Succinate. Reaction R12216. No gene is listed for this step.
7) (S)-2-Hydroxyglutarate <=> 2-Oxoglutarate. Reaction R12217 (SHJGH_4731), as in step 6 of module M00957.

[Semi-phosphorylative Entner-Doudoroff pathway, gluconate => glycerate-3P (module M00308, partly present)]
1) D-Gluconic acid <=> 2-Dehydro-3-deoxy-D-gluconate. Reaction R01538. No gene is listed for this step.
2) 2-Dehydro-3-deoxy-D-gluconate <=> 2-Dehydro-3-deoxy-6-phospho-D-gluconate. ATP + 2-Dehydro-3-deoxy-D-gluconate <=> ADP + 2-Dehydro-3-deoxy-6-phospho-D-gluconate (R01541, EC 2.7.1.45). Catalysed by 2-dehydro-3-deoxygluconokinase: SHJGH_5855, SHJGH_8194.
3) 2-Dehydro-3-deoxy-6-phospho-D-gluconate <=> D-Glyceraldehyde 3-phosphate + Pyruvate (R05605, EC 4.1.2.14). Catalysed by 2-dehydro-3-deoxyphosphogluconate aldolase / (4S)-4-hydroxy-2-oxoglutarate aldolase: SHJGH_3553, SHJGH_8192.
4) D-Glyceraldehyde 3-phosphate <=> 3-Phospho-D-glyceroyl phosphate. Reaction R01061 (SHJGH_1334, SHJGH_1590, SHJGH_1800, SHJGH_3168), as in step 3 of module M00165.
5) 3-Phospho-D-glyceroyl phosphate <=> 3-Phospho-D-glycerate. Reaction R01512 (SHJGH_3167), as in step 2 of module M00165.

[Assimilatory nitrate reduction, nitrate => ammonia (module M00531, partly present)]
1) Nitrate <=> Nitrite. Nitrite + Acceptor + H2O <=> Nitrate + Reduced acceptor (R00798, EC 1.7.99.-). Catalysed by assimilatory nitrate reductase electron transfer subunit: SHJGH_3722; assimilatory nitrate reductase catalytic subunit: SHJGH_3714.
2) Nitrite <=> Ammonia. Ammonia + 3 NAD+ + 2 H2O <=> Nitrite + 3 NADH + 3 H+ (R00787, EC 1.7.1.15). Catalysed by nitrite reductase (NADH) large subunit: SHJGH_3723; nitrite reductase (NADH) small subunit: SHJGH_3724.

[Toluene degradation, toluene => benzoate (module M00538, partly present)]
1) Toluene <=> Benzyl alcohol. Reaction R02550. No gene is listed for this step.
2) Benzyl alcohol <=> Benzaldehyde. Benzyl alcohol + NAD+ <=> Benzaldehyde + NADH + H+ (R01763, EC 1.1.1.90). Catalysed by aryl-alcohol dehydrogenase: SHJGH_8458.
3) Benzaldehyde <=> Benzoate. Benzaldehyde + NAD+ + H2O <=> Benzoate + NADH + H+ (R01419, EC 1.2.1.28). Catalysed by benzaldehyde dehydrogenase (NAD): SHJGH_2118.

[Further reactions]
- Acetyl-CoA <=> Malonyl-CoA. ATP + Acetyl-CoA + HCO3- <=> ADP + Orthophosphate + Malonyl-CoA (R00742, EC 6.4.1.2). Catalysed by acetyl-CoA/propionyl-CoA/long-chain acyl-CoA carboxylase, biotin carboxylase, biotin carboxyl carrier protein: SHJGH_5797.
- 3-Hydroxypropionyl-CoA <=> Propenoyl-CoA. 3-Hydroxypropionyl-CoA <=> Propenoyl-CoA + H2O (R03045, EC 4.2.1.17). Catalysed by enoyl-CoA hydratase: SHJGH_6301; 3-hydroxyacyl-CoA dehydrogenase / enoyl-CoA hydratase / 3-hydroxybutyryl-CoA epimerase: SHJGH_7387.
- Propanoyl-CoA <=> (S)-Methylmalonyl-CoA. ATP + Propanoyl-CoA + HCO3- <=> ADP + Orthophosphate + (S)-Methylmalonyl-CoA (R01859, EC 6.4.1.3). Catalysed by acetyl-CoA/propionyl-CoA/long-chain acyl-CoA carboxylase, biotin carboxylase, biotin carboxyl carrier protein: SHJGH_5797; propionyl-CoA/long-chain acyl-CoA carboxylase carboxyl transferase subunit: SHJGH_5802; acyl-CoA carboxylase epsilon subunit: SHJGH_5801.
- (S)-Methylmalonyl-CoA <=> (R)-Methylmalonyl-CoA. (R)-Methylmalonyl-CoA <=> (S)-Methylmalonyl-CoA (R02765, EC 5.1.99.1). Catalysed by methylmalonyl-CoA/ethylmalonyl-CoA epimerase: SHJGH_6238.
- (R)-Methylmalonyl-CoA <=> Succinyl-CoA (R00833, EC 5.4.99.2). Catalysed by methylmalonyl-CoA mutase: SHJGH_6769, SHJGH_6770; methylmalonyl-CoA mutase, N-terminal domain: SHJGH_5754.
- 2-Hydroxymuconate <=> gamma-Oxalocrotonate (R03966, EC 5.3.2.6). Catalysed by 4-oxalocrotonate tautomerase: SHJGH_4450.
- Acetaldehyde <=> Acetyl-CoA. Acetaldehyde + CoA + NAD+ <=> Acetyl-CoA + NADH + H+ (R00228, EC 1.2.1.10). Catalysed by acetaldehyde dehydrogenase / alcohol dehydrogenase: SHJGH_1319.
